One subsystem of blankName (saracardoso/Metabolic_Models), a genome-scale metabolic model of Homo sapiens: 572 reactions and 55 genes (part 3 of 4).

285. 2HATVLACGLUCitr
   2-hydroxy-atorvastatin-lactone-glucuronide [endoplasmic reticulum] <=> 2-hydroxy-atorvastatin-lactone-glucuronide [cytosol]

286. efflux of 2-hydroxy-atorvastatin-lactone-glucuronide into bile
   ATP [cytosol] + H2O [cytosol] + 2-hydroxy-atorvastatin-lactone-glucuronide [cytosol] => ADP [cytosol] + H+ [cytosol] + Pi [cytosol] + 2-hydroxy-atorvastatin-lactone-glucuronide [extracellular]
   Genes: ABCC2 or ABCB1
   Evidence: PMID 17470524, 16258024

287. oxidation of atorvastatin lactone to 2-hydroxy-atorvastatin-lactone in hepatocytes, EC 1.14.13.-, 1.14.14.1
   H+ + NADPH + O2 + atorvastatin-lactone => H2O + NADP+ + 2-hydroxy-atorvastatin-lactone / ortho-hydroxy-atorvastatin lactone  (endoplasmic reticulum)
   Genes: CYP3A5 or CYP3A4
   Evidence: PMID 14531725, 9804052, 12036392, 15998357, 16388406, 18720283

288. demethylation of tacrolimus to 31-O-desmethyl tacrolimus in hepatocytes
   H+ + SAH + Tacrolimus => SAM + 31-DMT or M-II, 31-O-desmethyl tacrolimus  (endoplasmic reticulum)
   Evidence: PMID 16501005, 12190331, 7536652, 1382896 Closed in the default model.

289. 31DMTitr
   31-DMT or M-II, 31-O-desmethyl tacrolimus [endoplasmic reticulum] => 31-DMT or M-II, 31-O-desmethyl tacrolimus [cytosol] Closed in the default model.

290. efflux of 31-O-desmethyl tacrolimus into intestinal lumen by ABC transporter
   ATP [cytosol] + H2O [cytosol] + 31-DMT or M-II, 31-O-desmethyl tacrolimus [cytosol] => ADP [cytosol] + H+ [cytosol] + Pi [cytosol] + 31-DMT or M-II, 31-O-desmethyl tacrolimus [extracellular]
   Evidence: PMID 12190331 Closed in the default model.

291. exit of 31-O-desmethyl tacrolimus into portal blood
   31-DMT or M-II, 31-O-desmethyl tacrolimus [cytosol] => 31-DMT or M-II, 31-O-desmethyl tacrolimus [extracellular]
   Evidence: PMID 12676880, 8732283, 12676880 Closed in the default model.

292. formation of 3,5-dihydrodoil simvastatin, EC 1.14.13.-, 1.14.14.1
   H+ + NADPH + O2 + simvastatin lactone form => NADP+ + 3',5'-dihydrodiol-simvastatin-lactone form  (endoplasmic reticulum)
   Genes: CYP2D6 or CYP3A5 or CYP2C8 or CYP3A4
   Evidence: PMID 9321523 Closed in the default model.

293. 35DSMVitr
   3',5'-dihydrodiol-simvastatin-lactone form [endoplasmic reticulum] => 3',5'-dihydrodiol-simvastatin-lactone form [cytosol] Closed in the default model.

294. efflux of 3,5-dihydrodiol-simvastatin-lactone form into bile
   ATP [cytosol] + H2O [cytosol] + 3',5'-dihydrodiol-simvastatin-lactone form [cytosol] => ADP [cytosol] + H+ [cytosol] + Pi [cytosol] + 3',5'-dihydrodiol-simvastatin-lactone form [extracellular] Closed in the default model.

295. conversion of 3-hydroxy-lovastatin lactone to acid form, EC 3.1.1.2
   H2O + 3''-hydroxy-lovastatin lactone form => H+ + 3''-hydroxy-lovastatin acid form  (cytosol)
   Genes: PON3
   Evidence: PMID 1929403

296. release of 3-hydroxy-lovastatin acid form into bile
   ATP [cytosol] + H2O [cytosol] + 3''-hydroxy-lovastatin acid form [cytosol] => ADP [cytosol] + H+ [cytosol] + Pi [cytosol] + 3''-hydroxy-lovastatin acid form [extracellular]
   Evidence: PMID 1929403

297. conversion of 3-hydroxy simvastatin lactone to acid form, EC 3.1.1.2
   H2O + 3'-hydroxy-simvastatin-lactone form => H+ + 3'-hydroxy-simvastatin-acid form  (cytosol)
   Genes: PON3
   Evidence: PMID 1976071, 9321523 Closed in the default model.

298. efflux of 3-hydroxy-simvastatin-acid form into bile
   ATP [cytosol] + H2O [cytosol] + 3'-hydroxy-simvastatin-acid form [cytosol] => ADP [cytosol] + H+ [cytosol] + Pi [cytosol] + 3'-hydroxy-simvastatin-acid form [extracellular] Closed in the default model.

299. acid catalyzed rearrangement of 6-beta-hydroxy-simvastatin to 3-hydroxy simvastatin, EC 1.14.13.-, 1.14.14.1
   6'-beta-hydroxy simvastatin lactone => 3'-hydroxy-simvastatin-lactone form  (endoplasmic reticulum)
   Genes: CYP2D6 or CYP3A5 or CYP2C8 or CYP3A4
   Evidence: PMID 9321523, 9804052, 1976071, 1971563, 15998357, 9217719, 16388406 Closed in the default model.

300. 3HSMVitr
   3'-hydroxy-simvastatin-lactone form [endoplasmic reticulum] => 3'-hydroxy-simvastatin-lactone form [cytosol] Closed in the default model.

301. oxidation of acetaminophen to 3-OH-acetaminophen in hepatocytes, EC 1.14.13.-
   H+ + NADPH + O2 + acetaminophen/paracetamol => H2O + NADP+ + 3-hydroxy-acetaminophen  (endoplasmic reticulum)
   Genes: CYP2E1 or CYP2A6
   Evidence: PMID 11095574 Closed in the default model.

302. excretion of 4-beta-OH-gliclazide into bile
   ATP [cytosol] + H2O [cytosol] + 4-beta-OH-gliclazide [cytosol] => ADP [cytosol] + H+ [cytosol] + Pi [cytosol] + 4-beta-OH-gliclazide [extracellular]
   Evidence: PMID 1794262 Closed in the default model.

303. oxidation of gliclazide to 4-beta-OH-gliclazide in hepatocytes
   H+ + NADPH + O2 + Gliclazide => H2O + NADP+ + 4-beta-OH-gliclazide  (endoplasmic reticulum)
   Evidence: PMID 18204476, 1794262, 17517049, 8825191, 3984386 Closed in the default model.

304. 4BHGLZitr
   4-beta-OH-gliclazide [endoplasmic reticulum] => 4-beta-OH-gliclazide [cytosol] Closed in the default model.

305. excretion of 4-beta-OH-gliclazide into hepatic vein
   4-beta-OH-gliclazide [cytosol] => 4-beta-OH-gliclazide [extracellular]
   Evidence: PMID 8825191 Closed in the default model.

306. oxidation of atorvastatin acid to 4-hydroxy-atorvastatin-acid in hepatocytes, EC 1.14.13.-, 1.14.14.1
   H+ + NADPH + O2 + atorvastatin-acid => H2O + NADP+ + 4-hydroxy-atorvastatin-acid / para-hydroxy-atorvastatin acid  (endoplasmic reticulum)
   Genes: CYP3A5 or CYP2C8 or CYP3A4
   Evidence: PMID 14531725, 9804052, 12036392, 15998357, 16388406, 18720283

307. oxidation of atorvastatin lactone to 4-hydroxy-atorvastatin-lactone in hepatocytes, EC 1.14.13.-, 1.14.14.1
   H+ + NADPH + O2 + atorvastatin-lactone => H2O + NADP+ + 4-hydroxy-atorvastatin-lactone / para-hydroxy-atorvastatin lactone  (endoplasmic reticulum)
   Genes: CYP3A5 or CYP3A4
   Evidence: PMID 14531725, 9804052, 12036392, 15998357, 16388406, 18720283

308. efflux of 4-OH-midazolam-glucuronide into hepatic vein
   4-OH-midazolam-glucuronide [cytosol] => 4-OH-midazolam-glucuronide [extracellular]
   Evidence: PMID 18256203, 7199324 Closed in the default model.

309. glucuronidation of 4-OH-midazolam in enterocytes
   UDP-glucuronate + 4-OH-midazolam => H+ + UDP + 4-OH-midazolam-glucuronide  (endoplasmic reticulum)
   Genes: UGT2B4 or UGT2B7 or UGT1A4
   Evidence: PMID 8689807, 3196361, 8185679, 18256203, 17998299 Closed in the default model.

310. 4HMDGLUCitr
   4-OH-midazolam-glucuronide [endoplasmic reticulum] => 4-OH-midazolam-glucuronide [cytosol] Closed in the default model.

311. oxidation of midazolam to 4-OH-midazolam in hepatocytes, EC 1.14.13.-, 1.14.14.1
   H+ + NADPH + O2 + Midazolam => H2O + NADP+ + 4-OH-midazolam  (endoplasmic reticulum)
   Genes: CYP3A5 or CYP3A4
   Evidence: PMID 8689807, 3196361, 8185679, 18256203, 17635335

312. 4OHMDZitr
   4-OH-midazolam [endoplasmic reticulum] => 4-OH-midazolam [cytosol] Closed in the default model.

313. efflux of 4-OH-midazolam into hepatic vein
   4-OH-midazolam [cytosol] => 4-OH-midazolam [extracellular]
   Evidence: PMID 18256203, 7199324 Closed in the default model.

314. glucuronidation of 5-hydroxy-fluvastatin
   UDP-glucuronate + 5-hydroxy-fluvastatin => H+ + UDP + 5-hydroxy-fluvastatin-glucuronide  (endoplasmic reticulum)
   Evidence: PMID 8104114 Closed in the default model.

315. oxidation of fluvastatin to 5-hydroxy-fluvastatin in hepatocytes, EC 1.14.13.-, 1.14.14.1
   H+ + NADPH + O2 + fluvastatin => H2O + NADP+ + 5-hydroxy-fluvastatin  (endoplasmic reticulum)
   Genes: CYP2D6 or CYP2C9 or CYP2C8 or CYP3A4
   Evidence: PMID 10064574, 11368292, 8104114, 9804052 Closed in the default model.

316. glucuronidation of 6-hydroxy-fluvastatin
   UDP-glucuronate + 5-hydroxy-fluvastatin => H+ + UDP + 6-hydroxy-fluvastatin-glucuronide  (endoplasmic reticulum)
   Evidence: PMID 8104114 Closed in the default model.

317. 5OHFVSitr
   5-hydroxy-fluvastatin [endoplasmic reticulum] => 5-hydroxy-fluvastatin [cytosol] Closed in the default model.

318. efflux of 5-hydroxy-fluvastatin into bile for excretion into faeces
   ATP [cytosol] + H2O [cytosol] + 5-hydroxy-fluvastatin [cytosol] => ADP [cytosol] + H+ [cytosol] + Pi [cytosol] + 5-hydroxy-fluvastatin [extracellular] Closed in the default model.

319. excretion of 6-alpha-OH-gliclazide into bile
   ATP [cytosol] + H2O [cytosol] + 6-alpha-OH-gliclazide [cytosol] => ADP [cytosol] + H+ [cytosol] + Pi [cytosol] + 6-alpha-OH-gliclazide [extracellular]
   Evidence: PMID 1794262 Closed in the default model.

320. oxidation of gliclazide to 6-alpha-OH-gliclazide in hepatocytes
   H+ + NADPH + O2 + Gliclazide => H2O + NADP+ + 6-alpha-OH-gliclazide  (endoplasmic reticulum)
   Evidence: PMID 18204476, 1794262, 17517049, 8825191, 3984386 Closed in the default model.

321. 6AHGLZitr
   6-alpha-OH-gliclazide [endoplasmic reticulum] => 6-alpha-OH-gliclazide [cytosol] Closed in the default model.

322. excretion of 6-alpha-OH-gliclazide into hepatic vein
   6-alpha-OH-gliclazide [cytosol] => 6-alpha-OH-gliclazide [extracellular]
   Evidence: PMID 8825191 Closed in the default model.

323. excretion of 6-beta-OH-gliclazide into bile
   ATP [cytosol] + H2O [cytosol] + 6-beta-OH-gliclazide [cytosol] => ADP [cytosol] + H+ [cytosol] + Pi [cytosol] + 6-beta-OH-gliclazide [extracellular]
   Evidence: PMID 1794262 Closed in the default model.

324. excretion of 6-beta-OH-gliclazide-glucuronide into bile
   ATP [cytosol] + H2O [cytosol] + 6-beta-OH-gliclazide-glucuronide [cytosol] => ADP [cytosol] + H+ [cytosol] + Pi [cytosol] + 6-beta-OH-gliclazide-glucuronide [extracellular]
   Evidence: PMID 1794262 Closed in the default model.

325. glucuronidation of 6-beta-OH-gliclazide-glucuronide in hepatocytes
   UDP-glucuronate + 6-beta-OH-gliclazide => H+ + UDP + 6-beta-OH-gliclazide-glucuronide  (endoplasmic reticulum)
   Evidence: PMID 3984386 Closed in the default model.

326. 6BHGLZGLCitr
   6-beta-OH-gliclazide-glucuronide [endoplasmic reticulum] => 6-beta-OH-gliclazide-glucuronide [cytosol] Closed in the default model.

327. excretion of 6-beta-OH-gliclazide-glucuronide into hepatic vein
   6-beta-OH-gliclazide-glucuronide [cytosol] => 6-beta-OH-gliclazide-glucuronide [extracellular]
   Evidence: PMID 8825191 Closed in the default model.

328. oxidation of gliclazide to 6-beta-OH-gliclazide in hepatocytes, EC 1.14.13.-, 1.14.14.1
   H+ + NADPH + O2 + Gliclazide => H2O + NADP+ + 6-beta-OH-gliclazide  (endoplasmic reticulum)
   Genes: CYP2D6 or CYP2C9 or CYP2C8 or CYP2C19
   Evidence: PMID 18204476, 1794262, 17517049, 8825191, 3984386 Closed in the default model.

329. 6BHGLZitr
   6-beta-OH-gliclazide [endoplasmic reticulum] => 6-beta-OH-gliclazide [cytosol] Closed in the default model.

330. excretion of 6-beta-OH-gliclazide into hepatic vein
   6-beta-OH-gliclazide [cytosol] => 6-beta-OH-gliclazide [extracellular]
   Evidence: PMID 8825191 Closed in the default model.

331. oxidation of 6-exomethylene simvastatin to 6-beta-hydroxy carboxy simvastatin lactone form, EC 1.14.13.-, 1.14.14.1
   NADPH + 2 O2 + 6'-exomethylene-simvastatin-lactone form => H2O2 + NADP+ + 6'-beta-carboxy-simvastatin-lactone form  (endoplasmic reticulum)
   Genes: CYP2D6 or CYP3A5 or CYP2C8 or CYP3A4
   Evidence: PMID 9321523, 9804052, 1976071, 1971563, 15998357, 9217719, 16388406 Closed in the default model.

332. oxidation of 6-exomethylene simvastatin to 6-beta-hydroxy methyl simvastatin, EC 1.14.13.-, 1.14.14.1
   H+ + H2O + NADPH + O2 + 6'-exomethylene-simvastatin-lactone form => H2O2 + NADP+ + 6'-beta-hydroxy-methyl-simvastatin-lactone form  (endoplasmic reticulum)
   Genes: CYP2D6 or CYP3A5 or CYP2C8 or CYP3A4
   Evidence: PMID 9321523, 9804052, 1976071, 1971563, 15998357, 9217719, 16388406 Closed in the default model.

333. conversion of 6-beta-hydroxy simvastatin lactone to acid form, EC 3.1.1.2
   H2O + 6'-beta-hydroxy simvastatin lactone => H+ + 6'-beta-hydroxy simvastatin acid  (cytosol)
   Genes: PON3
   Evidence: PMID 1976071, 9321523 Closed in the default model.

334. efflux of 6-beta-hydroxy simvastatin acid into bile
   ATP [cytosol] + H2O [cytosol] + 6'-beta-hydroxy simvastatin acid [cytosol] => ADP [cytosol] + H+ [cytosol] + Pi [cytosol] + 6'-beta-hydroxy simvastatin acid [extracellular] Closed in the default model.

335. oxidation of simvastatin to 6-beta-hydroxy simvastatin, EC 1.14.13.-, 1.14.14.1
   H+ + NADPH + O2 + simvastatin lactone form => H2O + NADP+ + 6'-beta-hydroxy simvastatin lactone  (endoplasmic reticulum)
   Genes: CYP2D6 or CYP3A5 or CYP2C8 or CYP3A4
   Evidence: PMID 9321523, 9804052, 1976071, 1971563, 15998357, 9217719, 16388406 Closed in the default model.

336. 6HSMVitr
   6'-beta-hydroxy simvastatin lactone [endoplasmic reticulum] => 6'-beta-hydroxy simvastatin lactone [cytosol] Closed in the default model.

337. oxidation of simvastatin to 6-exomethylene lactone form, EC 1.14.13.-, 1.14.14.1
   H+ + NADPH + O2 + simvastatin lactone form => 2 H2O + NADP+ + 6'-exomethylene-simvastatin-lactone form  (endoplasmic reticulum)
   Genes: CYP2D6 or CYP3A5 or CYP2C8 or CYP3A4
   Evidence: PMID 9321523, 9804052, 1976071, 1971563, 15998357, 9217719, 16388406 Closed in the default model.

338. oxidation of fluvastatin to 6-hydroxy-fluvastatin in hepatocytes, EC 1.14.13.-
   H+ + NADPH + O2 + fluvastatin => H2O + NADP+ + 6-hydroxy-fluvastatin  (endoplasmic reticulum)
   Genes: CYP2C9
   Evidence: PMID 10064574, 11368292, 8104114, 9804052 Closed in the default model.

339. excretion of 7-alpha-OH-gliclazide into bile
   ATP [cytosol] + H2O [cytosol] + 7-alpha-OH-gliclazide [cytosol] => ADP [cytosol] + H+ [cytosol] + Pi [cytosol] + 7-alpha-OH-gliclazide [extracellular]
   Evidence: PMID 1794262 Closed in the default model.

340. oxidation of gliclazide to 7-alpha-OH-gliclazide in hepatocytes
   H+ + NADPH + O2 + Gliclazide => H2O + NADP+ + 7-alpha-OH-gliclazide  (endoplasmic reticulum)
   Evidence: PMID 18204476, 1794262, 17517049, 8825191, 3984386 Closed in the default model.

341. 7AHGLZitr
   7-alpha-OH-gliclazide [endoplasmic reticulum] => 7-alpha-OH-gliclazide [cytosol] Closed in the default model.

342. excretion of 7-alpha-OH-gliclazide into hepatic vein
   7-alpha-OH-gliclazide [cytosol] => 7-alpha-OH-gliclazide [extracellular]
   Evidence: PMID 8825191 Closed in the default model.

343. excretion of 7-beta-OH-gliclazide into bile
   ATP [cytosol] + H2O [cytosol] + 7-beta-OH-gliclazide [cytosol] => ADP [cytosol] + H+ [cytosol] + Pi [cytosol] + 7-beta-OH-gliclazide [extracellular]
   Evidence: PMID 1794262 Closed in the default model.

344. excretion of 7-beta-OH-gliclazide-glucuronide into bile
   ATP [cytosol] + H2O [cytosol] + 7-beta-OH-gliclazide-glucuronide [cytosol] => ADP [cytosol] + H+ [cytosol] + Pi [cytosol] + 7-beta-OH-gliclazide-glucuronide [extracellular]
   Evidence: PMID 1794262 Closed in the default model.

345. glucuronidation of 7-beta-OH-gliclazide-glucuronide in hepatocytes
   UDP-glucuronate + 7-beta-OH-gliclazide => H+ + UDP + 7-beta-OH-gliclazide-glucuronide  (endoplasmic reticulum)
   Evidence: PMID 3984386 Closed in the default model.

346. 7BHGLZGLCitr
   7-beta-OH-gliclazide-glucuronide [endoplasmic reticulum] => 7-beta-OH-gliclazide-glucuronide [cytosol] Closed in the default model.

347. excretion of 7-beta-OH-gliclazide-glucuronide into hepatic vein
   7-beta-OH-gliclazide-glucuronide [cytosol] => 7-beta-OH-gliclazide-glucuronide [extracellular]
   Evidence: PMID 8825191 Closed in the default model.

348. oxidation of gliclazide to 7-beta-OH-gliclazide in hepatocytes, EC 1.14.13.-, 1.14.14.1
   H+ + NADPH + O2 + Gliclazide => H2O + NADP+ + 7-beta-OH-gliclazide  (endoplasmic reticulum)
   Genes: CYP2C9 or CYP2C8 or CYP2C19
   Evidence: PMID 18204476, 1794262, 17517049, 8825191, 3984386 Closed in the default model.

349. 7BHGLZitr
   7-beta-OH-gliclazide [endoplasmic reticulum] => 7-beta-OH-gliclazide [cytosol] Closed in the default model.

350. excretion of 7-beta-OH-gliclazide into hepatic vein
   7-beta-OH-gliclazide [cytosol] => 7-beta-OH-gliclazide [extracellular]
   Evidence: PMID 8825191 Closed in the default model.

351. efflux of acetaminophen by P-gp from the enterocytes into lumen, EC 3.6.3.44
   ATP [cytosol] + H2O [cytosol] + acetaminophen/paracetamol [cytosol] => ADP [cytosol] + H+ [cytosol] + Pi [cytosol] + acetaminophen/paracetamol [extracellular]
   Genes: ABCB1
   Evidence: PMID 16930294, 20955690

352. uptake of acetaminophen by enterocytes
   acetaminophen/paracetamol [extracellular] <=> acetaminophen/paracetamol [cytosol]
   Evidence: PMID 8165189, 34689

353. ACMPitr
   acetaminophen/paracetamol [cytosol] => acetaminophen/paracetamol [endoplasmic reticulum] Closed in the default model.

354. glucuronidation of acetaminophen in hepatocytes, EC 2.4.1.17
   UDP-glucuronate + acetaminophen/paracetamol => H+ + UDP + Acetaminophen glucuronide  (endoplasmic reticulum)
   Genes: UGT1A6 or UGT1A9 or UGT1A1
   Evidence: PMID 11714888, 11215692 Closed in the default model.

355. ACMPGLUitr
   Acetaminophen glucuronide [endoplasmic reticulum] => Acetaminophen glucuronide [cytosol] Closed in the default model.

356. efflux of acetaminophen-glucuronide-conjugate from enterocytes into portal blood
   ATP [cytosol] + H2O [cytosol] + Acetaminophen glucuronide [cytosol] => ADP [cytosol] + H+ [cytosol] + Pi [cytosol] + Acetaminophen glucuronide [extracellular]
   Genes: ABCC3

357. uptake of acetaminophen-glucuronide-conjugate by the hepatocytes
   ATP [cytosol] + H2O [cytosol] + Acetaminophen glucuronide [extracellular] => ADP [cytosol] + H+ [cytosol] + Pi [cytosol] + Acetaminophen glucuronide [cytosol]
   Genes: ABCC3

358. NAPQIhr
   H+ + NADPH + O2 + acetaminophen/paracetamol => 2 H2O + NADP+ + NAPQI  (endoplasmic reticulum) Closed in the default model.

359. TMACMPhr
   5 H+ + 6 NADPH + O2 + SAM + NAPQI + PAPS => 5 H2O + 6 NADP+ + SAH + thiomethyl-conjugate-acetaminophen + PAP  (endoplasmic reticulum) Closed in the default model.

360. PAPitr
   PAP [endoplasmic reticulum] => PAP [cytosol] Closed in the default model.

361. glucuronidation of thiomethyl-acetaminophen conjugate in hepatocytes
   UDP-glucuronate + thiomethyl-conjugate-acetaminophen => H+ + UDP + glucuronide-thiomethyl-acetaminophen conjugate  (endoplasmic reticulum)
   Evidence: PMID 1026559 Closed in the default model.

362. formation of thiomethyl-sulphoxide-conjugate of acetaminophen in hepatocytes
   H+ + NADPH + O2 + thiomethyl-conjugate-acetaminophen => H2O + NADP+ + thiomethyl-sulphoxide-conjugate-acetaminophen  (endoplasmic reticulum)
   Evidence: PMID 11215692 Closed in the default model.

363. glucuronidation of thiomethyl-sulphoxide-conjugate of acetaminophen in hepatocytes
   UDP-glucuronate + thiomethyl-sulphoxide-conjugate-acetaminophen => H+ + UDP + thiomethyl-sulphoxide-acetaminophen-glucuronide  (endoplasmic reticulum)
   Evidence: PMID 1026559 Closed in the default model.

364. THSACMPitr
   thiomethyl-sulphoxide-conjugate-acetaminophen [endoplasmic reticulum] => thiomethyl-sulphoxide-conjugate-acetaminophen [cytosol] Closed in the default model.

365. TMACMPitr
   thiomethyl-conjugate-acetaminophen [endoplasmic reticulum] => thiomethyl-conjugate-acetaminophen [cytosol] Closed in the default model.

366. uptake of acetaminophen by the hepatocytes
   ATP [cytosol] + H2O [cytosol] + acetaminophen/paracetamol [extracellular] => ADP [cytosol] + H+ [cytosol] + Pi [cytosol] + acetaminophen/paracetamol [cytosol]
   Genes: ABCC3

367. uptake of acetaminophen-glutathione-conjugate into the enterocytes
   acetaminophen-glutathione-conjugate [extracellular] => acetaminophen-glutathione-conjugate [cytosol]
   Evidence: PMID 533560 Closed in the default model.

368. efflux of acetaminophen-glutathione-conjugate from enterocytes into portal blood
   ATP [cytosol] + H2O [cytosol] + acetaminophen-glutathione-conjugate [cytosol] => ADP [cytosol] + H+ [cytosol] + Pi [cytosol] + acetaminophen-glutathione-conjugate [extracellular]
   Genes: ABCC3

369. uptake of acetaminophen-glutathione-conjugate by the hepatocytes
   ATP [cytosol] + H2O [cytosol] + acetaminophen-glutathione-conjugate [extracellular] => ADP [cytosol] + H+ [cytosol] + Pi [cytosol] + acetaminophen-glutathione-conjugate [cytosol]
   Genes: ABCC3

370. ACMPGLUTitr
   acetaminophen-glutathione-conjugate [cytosol] => acetaminophen-glutathione-conjugate [endoplasmic reticulum] Closed in the default model.

371. ACMPGLUTTRsc
   acetaminophen-glutathione-conjugate => glutamate + cysteine-conjugate-acetaminophen + glycine  (endoplasmic reticulum) Closed in the default model.

372. GLYitr
   glycine [endoplasmic reticulum] => glycine [cytosol] Closed in the default model.

373. CYSACMPitr
   cysteine-conjugate-acetaminophen [endoplasmic reticulum] => cysteine-conjugate-acetaminophen [cytosol] Closed in the default model.

374. acetylation of cysteine-conjugate-acetaminophen in hepatocytes
   acetyl-CoA + cysteine-conjugate-acetaminophen => CoA + H+ + acetaminophen-mercapturate-conjugate/N-acetyl-cysteine-acetaminophen  (cytosol)
   Evidence: PMID 11215692 Closed in the default model.

375. efflux of acetaminophen-mercapturate-conjugate from enterocytes into portal blood
   ATP [cytosol] + H2O [cytosol] + acetaminophen-mercapturate-conjugate/N-acetyl-cysteine-acetaminophen [cytosol] => ADP [cytosol] + H+ [cytosol] + Pi [cytosol] + acetaminophen-mercapturate-conjugate/N-acetyl-cysteine-acetaminophen [extracellular]
   Genes: ABCC3

376. uptake of acetaminophen-mercapturate-conjugate by the hepatocytes
   ATP [cytosol] + H2O [cytosol] + acetaminophen-mercapturate-conjugate/N-acetyl-cysteine-acetaminophen [extracellular] => ADP [cytosol] + H+ [cytosol] + Pi [cytosol] + acetaminophen-mercapturate-conjugate/N-acetyl-cysteine-acetaminophen [cytosol]
   Genes: ABCC3

377. efflux of cysteine-conjugate-acetaminophen into hepatic vein
   ATP [cytosol] + H2O [cytosol] + cysteine-conjugate-acetaminophen [cytosol] => ADP [cytosol] + H+ [cytosol] + Pi [cytosol] + cysteine-conjugate-acetaminophen [extracellular]
   Evidence: PMID 1026559, 11215692 Closed in the default model.

378. alternative pathway for formation of AM19 from AM1 in hepatocytes, EC 1.14.13.-, 1.14.14.1
   H+ + NADPH + O2 + AM1 (cyclosporine) => H2O + NADP+ + AM19 (cyclosporine)  (endoplasmic reticulum)
   Genes: CYP3A5 or CYP3A4
   Evidence: PMID 8595701

379. AM19CSitr
   AM19 (cyclosporine) [endoplasmic reticulum] <=> AM19 (cyclosporine) [cytosol]

380. efflux of AM19-cyclosporine into bile
   ATP [cytosol] + H2O [cytosol] + AM19 (cyclosporine) [cytosol] => ADP [cytosol] + H+ [cytosol] + Pi [cytosol] + AM19 (cyclosporine) [extracellular]
   Evidence: PMID 8361996, 8595701, 3276417, 1788988 Closed in the default model.

381. efflux of AM19-cyclosporine into hepatic vein
   AM19 (cyclosporine) [cytosol] <=> AM19 (cyclosporine) [extracellular]
   Evidence: PMID 8361996, 8595701, 3276417, 1788988

382. oxidation of AM9 to AM19 (cyclosporine) in hepatocytes
   H+ + NADPH + O2 + AM9 (cyclosporine) => H2O + NADP+ + AM19 (cyclosporine)  (endoplasmic reticulum)
   Evidence: PMID 8361996, 2568911, 10503812 Closed in the default model.

383. demethylation of AM1A to AM1A4N in hepatocytes
   H+ + SAH + AM1A (cyclosporine) => SAM + AM1A4N (cyclosporine)  (cytosol)
   Evidence: PMID 8361996, 2568911, 10503812 Closed in the default model.

384. efflux of AM1A4N-cyclosporine into bile
   ATP [cytosol] + H2O [cytosol] + AM1A4N (cyclosporine) [cytosol] => ADP [cytosol] + H+ [cytosol] + Pi [cytosol] + AM1A4N (cyclosporine) [extracellular]
   Evidence: PMID 1788988, 8361996, 8595701, 3276417 Closed in the default model.

385. oxidation of AM1c to AM1Ac in hepatocytes (alternative mechanism)
   O2 + AM1c (cyclosporine) => H+ + H2O + AM1Ac (cyclosporine)  (endoplasmic reticulum)
   Evidence: PMID 8595701, 8361996 Closed in the default model.

386. formation of AM1A-cyclosporine in hepatocytes
   NADPH + O2 + AM1AL (cyclosporine) => H2O + NADP+ + AM1A (cyclosporine)  (endoplasmic reticulum)
   Evidence: PMID 8361996, 2568911, 10503812 Closed in the default model.

387. AM1ACSitr
   AM1A (cyclosporine) [endoplasmic reticulum] => AM1A (cyclosporine) [cytosol] Closed in the default model.

388. efflux of AM1A-cyclosporine into bile
   ATP [cytosol] + H2O [cytosol] + AM1A (cyclosporine) [cytosol] => ADP [cytosol] + H+ [cytosol] + Pi [cytosol] + AM1A (cyclosporine) [extracellular]
   Evidence: PMID 8361996, 8595701, 3276417, 1788988 Closed in the default model.

389. efflux of AM1A (cyclosporine) into portal blood
   AM1A (cyclosporine) [cytosol] => AM1A (cyclosporine) [extracellular]
   Evidence: PMID 8849485, 1389941, 8361996, 8595701 Closed in the default model.

390. formation of AM1AL-cyclosporine in hepatocytes
   NADP+ + AM1 (cyclosporine) => H+ + NADPH + AM1AL (cyclosporine)  (cytosol)
   Evidence: PMID 8361996, 2568911, 10503812 Closed in the default model.

391. efflux of AM1AL-cyclosporine into bile
   ATP [cytosol] + H2O [cytosol] + AM1AL (cyclosporine) [cytosol] => ADP [cytosol] + H+ [cytosol] + Pi [cytosol] + AM1AL (cyclosporine) [extracellular]
   Evidence: PMID 1788988, 8361996, 8595701, 3276417 Closed in the default model.

392. efflux of AM1AL (cyclosporine) into portal blood
   AM1AL (cyclosporine) [cytosol] => AM1AL (cyclosporine) [extracellular]
   Evidence: PMID 8849485, 1389941, 8361996, 8595701 Closed in the default model.

393. AM1ALCSitr
   AM1AL (cyclosporine) [cytosol] => AM1AL (cyclosporine) [endoplasmic reticulum] Closed in the default model.

394. demethylation of AM1c9 to AM1c4N9 in hepatocytes (alternative mechanism)
   H+ + SAH + AM1c9 (cyclosporine) => SAM + AM1c4N9 (cyclosporine)  (cytosol)
   Evidence: PMID 8595701, 8361996 Closed in the default model.

395. efflux of AM1c4N9-cyclosporine into bile
   ATP [cytosol] + H2O [cytosol] + AM1c4N9 (cyclosporine) [cytosol] => ADP [cytosol] + H+ [cytosol] + Pi [cytosol] + AM1c4N9 (cyclosporine) [extracellular]
   Evidence: PMID 1788988, 8361996, 8595701, 3276417 Closed in the default model.

396. oxidation of AM1c to AM1c9 in hepatocytes (alternative mechanism)
   H+ + NADPH + O2 + AM1c (cyclosporine) => H2O + NADP+ + AM1c9 (cyclosporine)  (endoplasmic reticulum)
   Evidence: PMID 8595701, 8361996 Closed in the default model.

397. AM1C9CSitr
   AM1c9 (cyclosporine) [endoplasmic reticulum] => AM1c9 (cyclosporine) [cytosol] Closed in the default model.

398. efflux of AM1c9-cyclosporine into bile
   ATP [cytosol] + H2O [cytosol] + AM1c9 (cyclosporine) [cytosol] => ADP [cytosol] + H+ [cytosol] + Pi [cytosol] + AM1c9 (cyclosporine) [extracellular]
   Evidence: PMID 8361996, 8595701, 3276417, 1788988 Closed in the default model.

399. efflux of AM1c9-cyclosporine into hepatic vein
   AM1c9 (cyclosporine) [cytosol] => AM1c9 (cyclosporine) [extracellular]
   Evidence: PMID 8361996, 8595701, 3276417, 1788988 Closed in the default model.

400. oxidation of cyclosporine to AM1c in hepatocytes
   H+ + NADPH + O2 + cyclosporine => H2O + NADP+ + AM1c (cyclosporine)  (endoplasmic reticulum)
   Evidence: PMID 8361996, 2568911, 10503812 Closed in the default model.

401. glucuronidation of AM1c in hepatocytes
   UDP-glucuronate + AM1c (cyclosporine) => H+ + UDP + AM1c-glucuronide (cyclosporine)  (endoplasmic reticulum)
   Evidence: PMID 8361996 Closed in the default model.

402. AM1CCSitr
   AM1c (cyclosporine) [endoplasmic reticulum] => AM1c (cyclosporine) [cytosol] Closed in the default model.

403. efflux of AM1c-cyclosporine into bile
   ATP [cytosol] + H2O [cytosol] + AM1c (cyclosporine) [cytosol] => ADP [cytosol] + H+ [cytosol] + Pi [cytosol] + AM1c (cyclosporine) [extracellular]
   Evidence: PMID 8361996, 8595701, 3276417, 1788988 Closed in the default model.

404. efflux of AM1c-cyclosporine into hepatic vein
   AM1c (cyclosporine) [cytosol] => AM1c (cyclosporine) [extracellular]
   Evidence: PMID 8361996, 8595701, 3276417, 1788988 Closed in the default model.

405. oxidation of cyclosporine to AM1 in hepatocytes, EC 1.14.13.-, 1.14.14.1
   H+ + NADPH + O2 + cyclosporine => H2O + NADP+ + AM1 (cyclosporine)  (endoplasmic reticulum)
   Genes: CYP3A5 or CYP3A4
   Evidence: PMID 8361996, 2568911, 10503812

406. AM1CSAitr
   AM1 (cyclosporine) [endoplasmic reticulum] => AM1 (cyclosporine) [cytosol] Closed in the default model.

407. efflux of AM1 (cyclosporine) into portal blood
   AM1 (cyclosporine) [cytosol] => AM1 (cyclosporine) [extracellular]
   Evidence: PMID 8849485, 1389941, 8361996, 8595701 Closed in the default model.

408. efflux of AM1-cyclosporine into bile
   ATP [cytosol] + H2O [cytosol] + AM1 (cyclosporine) [cytosol] => ADP [cytosol] + H+ [cytosol] + Pi [cytosol] + AM1 (cyclosporine) [extracellular]
   Evidence: PMID 8361996, 8595701, 3276417, 1788988 Closed in the default model.

409. demethylation of AM9 to AM4N9 in hepatocytes
   H+ + SAH + AM9 (cyclosporine) => SAM + AM4N9 (cyclosporine)  (cytosol)
   Evidence: PMID 8361996, 2568911, 10503812 Closed in the default model.

410. efflux of AM4N9-cyclosporine into hepatic vein
   AM4N9 (cyclosporine) [cytosol] => AM4N9 (cyclosporine) [extracellular]
   Evidence: PMID 8361996, 8595701, 3276417, 1788988 Closed in the default model.

411. efflux of AM4N9-cyclosporine into bile
   ATP [cytosol] + H2O [cytosol] + AM4N9 (cyclosporine) [cytosol] => ADP [cytosol] + H+ [cytosol] + Pi [cytosol] + AM4N9 (cyclosporine) [extracellular]
   Evidence: PMID 8361996, 8595701, 3276417, 1788988 Closed in the default model.

412. oxidation of AM4N to AM4N9 in hepatocytes
   H+ + NADPH + O2 + AM4N (cyclosporine) => H2O + NADP+ + AM4N9 (cyclosporine)  (endoplasmic reticulum)
   Evidence: PMID 8361996, 2568911, 10503812 Closed in the default model.

413. AM4N9CSitr
   AM4N9 (cyclosporine) [endoplasmic reticulum] => AM4N9 (cyclosporine) [cytosol] Closed in the default model.

414. demethylation of cyclosporine to AM4N in hepatocytes
   H+ + SAH + cyclosporine => SAM + AM4N (cyclosporine)  (cytosol)
   Evidence: PMID 8361996, 2568911, 10503812 Closed in the default model.

415. efflux of AM4N-cyclosporine into bile
   ATP [cytosol] + H2O [cytosol] + AM4N (cyclosporine) [cytosol] => ADP [cytosol] + H+ [cytosol] + Pi [cytosol] + AM4N (cyclosporine) [extracellular]
   Evidence: PMID 8361996, 8595701, 3276417, 1788988 Closed in the default model.

416. efflux of AM4N (cyclosporine) into portal blood
   AM4N (cyclosporine) [cytosol] => AM4N (cyclosporine) [extracellular]
   Evidence: PMID 8849485, 1389941, 8361996, 8595701 Closed in the default model.

417. AM4NCSitr
   AM4N (cyclosporine) [cytosol] => AM4N (cyclosporine) [endoplasmic reticulum] Closed in the default model.

418. oxidation of cyclosporine to AM9 in hepatocytes, EC 1.14.13.-, 1.14.14.1
   H+ + NADPH + O2 + cyclosporine => H2O + NADP+ + AM9 (cyclosporine)  (endoplasmic reticulum)
   Genes: CYP3A5 or CYP3A4
   Evidence: PMID 8361996, 2568911, 10503812

419. AM9CSAitr
   AM9 (cyclosporine) [endoplasmic reticulum] <=> AM9 (cyclosporine) [cytosol]

420. efflux of AM9-cyclosporine into bile
   ATP [cytosol] + H2O [cytosol] + AM9 (cyclosporine) [cytosol] => ADP [cytosol] + H+ [cytosol] + Pi [cytosol] + AM9 (cyclosporine) [extracellular]
   Evidence: PMID 8361996, 8595701, 3276417, 1788988 Closed in the default model.

421. efflux of AM9 (cyclosporine) into portal blood
   AM9 (cyclosporine) [cytosol] <=> AM9 (cyclosporine) [extracellular]
   Evidence: PMID 8849485, 1389941, 8361996, 8595701

422. uptake of atorvastatin by enterocytes by MCT1
   H+ [extracellular] + atorvastatin-acid [extracellular] <=> H+ [cytosol] + atorvastatin-acid [cytosol]
   Genes: SLC16A1
   Evidence: PMID 10751037, 14695265, 9639576

423. efflux of atorvastatin acid by P-gp from the enterocytes into lumen, EC 3.6.3.44
   ATP [cytosol] + H2O [cytosol] + atorvastatin-acid [cytosol] => ADP [cytosol] + H+ [cytosol] + Pi [cytosol] + atorvastatin-acid [extracellular]
   Genes: ABCB1
   Evidence: PMID 10751037, 15616150

424. uptake of atorvastatin by enterocytes
   HCO3- [cytosol] + atorvastatin-acid [extracellular] => HCO3- [extracellular] + atorvastatin-acid [cytosol]
   Genes: SLCO2B1 Closed in the default model.

Subsystem: Drug metabolism